Transport, periplasmatic in Escherichia coli 042 (part 5 of 5)
Subsystem of AGORA2 Escherichia coli 042, a genome-scale metabolic model of Escherichia coli 042, version 2.01. It holds 1156 reactions.

935. SKF 104557 Carbamyl Glucuronide diffusion extracellular to periplasm
   SKF 104557 Carbamyl Glucuronide [extracellular space] <=> SKF 104557 Carbamyl Glucuronide [periplasm]

936. Glucuronate transport in via proton symport SKF 104557 Carbamyl Glucuronide, periplasmatic
   H+ [periplasm] + SKF 104557 Carbamyl Glucuronide [periplasm] => H+ [cytosol] + SKF 104557 Carbamyl Glucuronide [cytosol]

937. beta-glucuronidase reaction product export SKF 104557  (N-Despropyl Ropinirole), periplasmatic
   SKF 104557 (N-Despropyl Ropinirole) [cytosol] => SKF 104557 (N-Despropyl Ropinirole) [periplasm]

938. SKF 104557  (N-Despropyl Ropinirole) diffusion extracellular to periplasm
   SKF 104557 (N-Despropyl Ropinirole) [extracellular space] <=> SKF 104557 (N-Despropyl Ropinirole) [periplasm]

939. SKF 96990 Glucuronide diffusion extracellular to periplasm
   SKF 96990 Glucuronide [extracellular space] <=> SKF 96990 Glucuronide [periplasm]

940. Glucuronate transport in via proton symport SKF 96990 Glucuronide, periplasmatic
   H+ [periplasm] + SKF 96990 Glucuronide [periplasm] => H+ [cytosol] + SKF 96990 Glucuronide [cytosol]

941. beta-glucuronidase reaction product export SKF 96990, periplasmatic
   SKF 96990 [cytosol] => SKF 96990 [periplasm]

942. SKF 96990 diffusion extracellular to periplasm
   SKF 96990 [extracellular space] <=> SKF 96990 [periplasm]

943. SKF 89124 Glucuronide diffusion extracellular to periplasm
   SKF 89124 Glucuronide [extracellular space] <=> SKF 89124 Glucuronide [periplasm]

944. Glucuronate transport in via proton symport SKF 89124 Glucuronide, periplasmatic
   H+ [periplasm] + SKF 89124 Glucuronide [periplasm] => H+ [cytosol] + SKF 89124 Glucuronide [cytosol]

945. beta-glucuronidase reaction product export Hydroxy Ropinirole, periplasmatic
   Hydroxy Ropinirole [cytosol] => Hydroxy Ropinirole [periplasm]

946. Hydroxy Ropinirole diffusion extracellular to periplasm
   Hydroxy Ropinirole [extracellular space] <=> Hydroxy Ropinirole [periplasm]

947. rosuvastatin-glucuronide diffusion extracellular to periplasm
   rosuvastatin-glucuronide [extracellular space] <=> rosuvastatin-glucuronide [periplasm]

948. Glucuronate transport in via proton symport rosuvastatin-glucuronide, periplasmatic
   H+ [periplasm] + rosuvastatin-glucuronide [periplasm] => H+ [cytosol] + rosuvastatin-glucuronide [cytosol]

949. beta-glucuronidase reaction product export rosuvastatin, periplasmatic
   rosuvastatin [cytosol] => rosuvastatin [periplasm]

950. rosuvastatin diffusion extracellular to periplasm
   rosuvastatin [extracellular space] <=> rosuvastatin [periplasm]

951. R-6-Hydroxywarfarin Glucuronate diffusion extracellular to periplasm
   R-6-Hydroxywarfarin Glucuronate [extracellular space] <=> R-6-Hydroxywarfarin Glucuronate [periplasm]

952. Glucuronate transport in via proton symport R-6-Hydroxywarfarin Glucuronate, periplasmatic
   R-6-Hydroxywarfarin Glucuronate [periplasm] + H+ [periplasm] => R-6-Hydroxywarfarin Glucuronate [cytosol] + H+ [cytosol]

953. beta-glucuronidase reaction product export R-6-Hydroxywarfarin, periplasmatic
   R-6-Hydroxywarfarin [cytosol] => R-6-Hydroxywarfarin [periplasm]

954. R-6-Hydroxywarfarin diffusion extracellular to periplasm
   R-6-Hydroxywarfarin [extracellular space] <=> R-6-Hydroxywarfarin [periplasm]

955. R-7-Hydroxy Warfarin Glucuronate diffusion extracellular to periplasm
   R-7-Hydroxy Warfarin Glucuronate [extracellular space] <=> R-7-Hydroxy Warfarin Glucuronate [periplasm]

956. Glucuronate transport in via proton symport R-7-Hydroxy Warfarin Glucuronate, periplasmatic
   R-7-Hydroxy Warfarin Glucuronate [periplasm] + H+ [periplasm] => R-7-Hydroxy Warfarin Glucuronate [cytosol] + H+ [cytosol]

957. beta-glucuronidase reaction product export R-7-Hydroxywarfarin, periplasmatic
   R-7-Hydroxywarfarin [cytosol] => R-7-Hydroxywarfarin [periplasm]

958. R-7-Hydroxywarfarin diffusion extracellular to periplasm
   R-7-Hydroxywarfarin [extracellular space] <=> R-7-Hydroxywarfarin [periplasm]

959. R-8-Hydroxywarfarin Glucuronate diffusion extracellular to periplasm
   R-8-Hydroxywarfarin Glucuronate [extracellular space] <=> R-8-Hydroxywarfarin Glucuronate [periplasm]

960. Glucuronate transport in via proton symport R-8-Hydroxywarfarin Glucuronate, periplasmatic
   R-8-Hydroxywarfarin Glucuronate [periplasm] + H+ [periplasm] => R-8-Hydroxywarfarin Glucuronate [cytosol] + H+ [cytosol]

961. beta-glucuronidase reaction product export R-8-Hydroxywarfarin, periplasmatic
   R-8-Hydroxywarfarin [cytosol] => R-8-Hydroxywarfarin [periplasm]

962. R-8-Hydroxywarfarin diffusion extracellular to periplasm
   R-8-Hydroxywarfarin [extracellular space] <=> R-8-Hydroxywarfarin [periplasm]

963. Salicin diffusion extracellular to periplasm
   Salicin [extracellular space] <=> Salicin [periplasm]

964. salicin transport via PEP:Pyr PTS, periplasmatic
   Phosphoenolpyruvate [cytosol] + Salicin [periplasm] => Pyruvate [cytosol] + Salicin 6-phosphate [cytosol]

965. D-glucitol diffusion extracellular to periplasm
   D-glucitol [extracellular space] <=> D-glucitol [periplasm]

966. D sorbitol transport via PEPPyr PTS, periplasmatic
   Phosphoenolpyruvate [cytosol] + D-glucitol [periplasm] => Pyruvate [cytosol] + D-Sorbitol 6-phosphate [cytosol]

967. beta-glucuronidase reaction product export Sb-611855 (Intermediate Of M3), periplasmatic
   Sb-611855 (Intermediate Of M3) [cytosol] => Sb-611855 (Intermediate Of M3) [periplasm]

968. Sb-611855 (Intermediate Of M3) diffusion extracellular to periplasm
   Sb-611855 (Intermediate Of M3) [extracellular space] <=> Sb-611855 (Intermediate Of M3) [periplasm]

969. beta-glucuronidase reaction product export Sb_Y (Intermediate Of M4), periplasmatic
   Sb_Y (Intermediate Of M4) [cytosol] => Sb_Y (Intermediate Of M4) [periplasm]

970. Sb_Y (Intermediate Of M4) diffusion extracellular to periplasm
   Sb_Y (Intermediate Of M4) [extracellular space] <=> Sb_Y (Intermediate Of M4) [periplasm]

971. SCH 488128 diffusion extracellular to periplasm
   SCH 488128 [extracellular space] <=> SCH 488128 [periplasm]

972. Glucuronate transport in via proton symport SCH 488128, periplasmatic
   H+ [periplasm] + SCH 488128 [periplasm] => H+ [cytosol] + SCH 488128 [cytosol]

973. SCH 57871 Glucuronide diffusion extracellular to periplasm
   SCH 57871 Glucuronide [extracellular space] <=> SCH 57871 Glucuronide [periplasm]

974. Glucuronate transport in via proton symport SCH 57871 Glucuronide, periplasmatic
   H+ [periplasm] + SCH 57871 Glucuronide [periplasm] => H+ [cytosol] + SCH 57871 Glucuronide [cytosol]

975. beta-glucuronidase reaction product export SCH 57871, periplasmatic
   SCH 57871 [cytosol] => SCH 57871 [periplasm]

976. SCH 57871 diffusion extracellular to periplasm
   SCH 57871 [extracellular space] <=> SCH 57871 [periplasm]

977. selenite diffusion extracellular to periplasm
   selenite [extracellular space] <=> selenite [periplasm]

978. selenate diffusion extracellular to periplasm
   selenate [extracellular space] <=> selenate [periplasm]

979. D-serine diffusion extracellular to periplasm
   D-serine [extracellular space] <=> D-serine [periplasm]

980. d_Serine transport via proton symport, periplasmatic
   H+ [periplasm] + D-serine [periplasm] <=> H+ [cytosol] + D-serine [cytosol]

981. L-serine diffusion extracellular to periplasm
   L-serine [extracellular space] <=> L-serine [periplasm]

982. Major Facilitator (Mfs) Tcdb:2.A.18.8.1, periplasmatic
   H+ [periplasm] + L-serine [periplasm] => H+ [cytosol] + L-serine [cytosol]

983. Major Facilitator (Mfs) Tcdb:2.A.1.44.1, periplasmatic
   L-serine [periplasm] <=> L-serine [cytosol]

984. Nw 1689 Acyl Glucuronide diffusion extracellular to periplasm
   Nw 1689 Acyl Glucuronide [extracellular space] <=> Nw 1689 Acyl Glucuronide [periplasm]

985. Glucuronate transport in via proton symport Nw 1689 Acyl Glucuronide, periplasmatic
   H+ [periplasm] + Nw 1689 Acyl Glucuronide [periplasm] => H+ [cytosol] + Nw 1689 Acyl Glucuronide [cytosol]

986. beta-glucuronidase reaction product export Nw 1689 (N-Dealkylated Safinamide), periplasmatic
   Nw 1689 (N-Dealkylated Safinamide) [cytosol] => Nw 1689 (N-Dealkylated Safinamide) [periplasm]

987. Nw 1689 (N-Dealkylated Safinamide) diffusion extracellular to periplasm
   Nw 1689 (N-Dealkylated Safinamide) [extracellular space] <=> Nw 1689 (N-Dealkylated Safinamide) [periplasm]

988. Sulfathiazole Glucuronide diffusion extracellular to periplasm
   Sulfathiazole Glucuronide [extracellular space] <=> Sulfathiazole Glucuronide [periplasm]

989. Glucuronate transport in via proton symport Sulfathiazole Glucuronide, periplasmatic
   H+ [periplasm] + Sulfathiazole Glucuronide [periplasm] => H+ [cytosol] + Sulfathiazole Glucuronide [cytosol]

990. beta-glucuronidase reaction product export Sulfathiazole, periplasmatic
   Sulfathiazole [cytosol] => Sulfathiazole [periplasm]

991. Sulfathiazole diffusion extracellular to periplasm
   Sulfathiazole [extracellular space] <=> Sulfathiazole [periplasm]

992. Siroheme diffusion extracellular to periplasm
   Siroheme [extracellular space] <=> Siroheme [periplasm]

993. Siroheme transport via ABC system, periplasmatic
   ATP [cytosol] + H2O [cytosol] + Siroheme [periplasm] => ADP [cytosol] + H+ [cytosol] + phosphate [cytosol] + Siroheme [cytosol]

994. simvastatin-acyl-glucuronide diffusion extracellular to periplasm
   simvastatin-acyl-glucuronide [extracellular space] <=> simvastatin-acyl-glucuronide [periplasm]

995. Glucuronate transport in via proton symport simvastatin-acyl-glucuronide, periplasmatic
   H+ [periplasm] + simvastatin-acyl-glucuronide [periplasm] => H+ [cytosol] + simvastatin-acyl-glucuronide [cytosol]

996. 2-Sulfamoylacetylphenol Glucuronide diffusion extracellular to periplasm
   2-Sulfamoylacetylphenol Glucuronide [extracellular space] <=> 2-Sulfamoylacetylphenol Glucuronide [periplasm]

997. Glucuronate transport in via proton symport 2-Sulfamoylacetylphenol Glucuronide, periplasmatic
   H+ [periplasm] + 2-Sulfamoylacetylphenol Glucuronide [periplasm] => H+ [cytosol] + 2-Sulfamoylacetylphenol Glucuronide [cytosol]

998. beta-glucuronidase reaction product export 2-Sulfamoylacetylphenol, periplasmatic
   2-Sulfamoylacetylphenol [cytosol] => 2-Sulfamoylacetylphenol [periplasm]

999. 2-Sulfamoylacetylphenol diffusion extracellular to periplasm
   2-Sulfamoylacetylphenol [extracellular space] <=> 2-Sulfamoylacetylphenol [periplasm]

1000. beta-glucuronidase reaction product export simvastatin dihydroxy acid form, periplasmatic
   simvastatin dihydroxy acid form [cytosol] => simvastatin dihydroxy acid form [periplasm]

1001. simvastatin dihydroxy acid form diffusion extracellular to periplasm
   simvastatin dihydroxy acid form [extracellular space] <=> simvastatin dihydroxy acid form [periplasm]

1002. SN38 glucuronide diffusion extracellular to periplasm
   SN38 glucuronide [extracellular space] <=> SN38 glucuronide [periplasm]

1003. Glucuronate transport in via proton symport SN38 glucuronide, periplasmatic
   H+ [periplasm] + SN38 glucuronide [periplasm] => H+ [cytosol] + SN38 glucuronide [cytosol]

1004. beta-glucuronidase reaction product export SN-38 (active metabolite of irinotecan), periplasmatic
   SN-38 [cytosol] => SN-38 [periplasm]

1005. SN-38 diffusion extracellular to periplasm
   SN-38 [extracellular space] <=> SN-38 [periplasm]

1006. sulfate diffusion extracellular to periplasm
   sulfate [extracellular space] <=> sulfate [periplasm]

1007. sulfate transport in via proton symport, periplasmatic
   H+ [periplasm] + sulfate [periplasm] <=> H+ [cytosol] + sulfate [cytosol]

1008. sulfate transport via ABC system, periplasmatic, EC 3.6.3.25
   ATP [cytosol] + H2O [cytosol] + sulfate [periplasm] => ADP [cytosol] + H+ [cytosol] + phosphate [cytosol] + sulfate [cytosol]

1009. Spermidine diffusion extracellular to periplasm
   Spermidine [extracellular space] <=> Spermidine [periplasm]

1010. spermidine transport via ABC system, periplasmatic, EC 3.6.3.31
   ATP [cytosol] + H2O [cytosol] + Spermidine [periplasm] => ADP [cytosol] + H+ [cytosol] + phosphate [cytosol] + Spermidine [cytosol]

1011. spermidine excretion (cytosol to extracellular), periplasmatic
   Spermidine [cytosol] => Spermidine [periplasm]

1012. Sulfinpyrazone Glucuronide diffusion extracellular to periplasm
   Sulfinpyrazone Glucuronide [extracellular space] <=> Sulfinpyrazone Glucuronide [periplasm]

1013. Glucuronate transport in via proton symport Sulfinpyrazone Glucuronide, periplasmatic
   H+ [periplasm] + Sulfinpyrazone Glucuronide [periplasm] => H+ [cytosol] + Sulfinpyrazone Glucuronide [cytosol]

1014. Sulfinpyrazone Sulfone Glucuronide diffusion extracellular to periplasm
   Sulfinpyrazone Sulfone Glucuronide [extracellular space] <=> Sulfinpyrazone Sulfone Glucuronide [periplasm]

1015. Glucuronate transport in via proton symport Sulfinpyrazone Sulfone Glucuronide, periplasmatic
   H+ [periplasm] + Sulfinpyrazone Sulfone Glucuronide [periplasm] => H+ [cytosol] + Sulfinpyrazone Sulfone Glucuronide [cytosol]

1016. beta-glucuronidase reaction product export Sulfinpyrazone Sulfone, periplasmatic
   Sulfinpyrazone Sulfone [cytosol] => Sulfinpyrazone Sulfone [periplasm]

1017. Sulfinpyrazone Sulfone diffusion extracellular to periplasm
   Sulfinpyrazone Sulfone [extracellular space] <=> Sulfinpyrazone Sulfone [periplasm]

1018. beta-glucuronidase reaction product export Sulfinpyrazone, periplasmatic
   Sulfinpyrazone [cytosol] => Sulfinpyrazone [periplasm]

1019. Sulfinpyrazone diffusion extracellular to periplasm
   Sulfinpyrazone [extracellular space] <=> Sulfinpyrazone [periplasm]

1020. Sitagliptin M3 (Ether Glucuronide Conjugate Of A Hydroxylated Derivative) diffusion extracellular to periplasm
   Sitagliptin M3 (Ether Glucuronide Conjugate Of A Hydroxylated Derivative) [extracellular space] <=> Sitagliptin M3 (Ether Glucuronide Conjugate Of A Hydroxylated Derivative) [periplasm]

1021. Glucuronate transport in via proton symport Sitagliptin M3 (Ether Glucuronide Conjugate Of A Hydroxylated Derivative), periplasm... <Preview truncated at 128 characters>
   H+ [periplasm] + Sitagliptin M3 (Ether Glucuronide Conjugate Of A Hydroxylated Derivative) [periplasm] => H+ [cytosol] + Sitagliptin M3 (Ether Glucuronide Conjugate Of A Hydroxylated Derivative) [cytosol]

1022. Sitagliptin M4 (N-Carbomyl Glucuronide Conjugate) diffusion extracellular to periplasm
   Sitagliptin M4 (N-Carbomyl Glucuronide Conjugate) [extracellular space] <=> Sitagliptin M4 (N-Carbomyl Glucuronide Conjugate) [periplasm]

1023. Glucuronate transport in via proton symport Sitagliptin M4 (N-Carbomyl Glucuronide Conjugate), periplasmatic
   H+ [periplasm] + Sitagliptin M4 (N-Carbomyl Glucuronide Conjugate) [periplasm] => H+ [cytosol] + Sitagliptin M4 (N-Carbomyl Glucuronide Conjugate) [cytosol]

1024. beta-glucuronidase reaction product export Sitagliptin, periplasmatic
   Sitagliptin [cytosol] => Sitagliptin [periplasm]

1025. Sitagliptin diffusion extracellular to periplasm
   Sitagliptin [extracellular space] <=> Sitagliptin [periplasm]

1026. Sucrose diffusion extracellular to periplasm
   Sucrose [extracellular space] <=> Sucrose [periplasm]

1027. sucrose transport via PEP:Pyr PTS, periplasmatic
   Phosphoenolpyruvate [cytosol] + Sucrose [periplasm] => Pyruvate [cytosol] + Sucrose 6-phosphate [cytosol]

1028. sulfoacetate diffusion extracellular to periplasm
   sulfoacetate [extracellular space] <=> sulfoacetate [periplasm]

1029. sulfoacetate transport via ABC system, periplasmatic
   ATP [cytosol] + H2O [cytosol] + sulfoacetate [periplasm] => ADP [cytosol] + H+ [cytosol] + phosphate [cytosol] + sulfoacetate [cytosol]

1030. S-4-Hydroxywarfarin Glucuronate diffusion extracellular to periplasm
   S-4-Hydroxywarfarin Glucuronate [extracellular space] <=> S-4-Hydroxywarfarin Glucuronate [periplasm]

1031. Glucuronate transport in via proton symport S-4-Hydroxywarfarin Glucuronate, periplasmatic
   S-4-Hydroxywarfarin Glucuronate [periplasm] + H+ [periplasm] => S-4-Hydroxywarfarin Glucuronate [cytosol] + H+ [cytosol]

1032. beta-glucuronidase reaction product export S-4-Hydroxywarfarin, periplasmatic
   S-4-Hydroxywarfarin [cytosol] => S-4-Hydroxywarfarin [periplasm]

1033. S-4-Hydroxywarfarin diffusion extracellular to periplasm
   S-4-Hydroxywarfarin [extracellular space] <=> S-4-Hydroxywarfarin [periplasm]

1034. S-6-Hydroxywarfarin Glucuronate diffusion extracellular to periplasm
   S-6-Hydroxywarfarin Glucuronate [extracellular space] <=> S-6-Hydroxywarfarin Glucuronate [periplasm]

1035. Glucuronate transport in via proton symport S-6-Hydroxywarfarin Glucuronate, periplasmatic
   S-6-Hydroxywarfarin Glucuronate [periplasm] + H+ [periplasm] => S-6-Hydroxywarfarin Glucuronate [cytosol] + H+ [cytosol]

1036. beta-glucuronidase reaction product export S-6-Hydroxywarfarin, periplasmatic
   S-6-Hydroxywarfarin [cytosol] => S-6-Hydroxywarfarin [periplasm]

1037. S-6-Hydroxywarfarin diffusion extracellular to periplasm
   S-6-Hydroxywarfarin [extracellular space] <=> S-6-Hydroxywarfarin [periplasm]

1038. D-Tagaturonate diffusion extracellular to periplasm
   D-Tagaturonate [extracellular space] <=> D-Tagaturonate [periplasm]

1039. D-Tagaturonate transport via ABC system, periplasmatic
   ATP [cytosol] + H2O [cytosol] + D-Tagaturonate [periplasm] => ADP [cytosol] + H+ [cytosol] + phosphate [cytosol] + D-Tagaturonate [cytosol]

1040. N-(2-Methyl-3-Chlorophenyl)-Anthranilic Acid diffusion extracellular to periplasm
   N-(2-Methyl-3-Chlorophenyl)-Anthranilic Acid [extracellular space] <=> N-(2-Methyl-3-Chlorophenyl)-Anthranilic Acid [periplasm]

1041. Glucuronate transport in via proton symport N-(2-Methyl-3-Chlorophenyl)-Anthranilic Acid, periplasmatic
   H+ [periplasm] + N-(2-Methyl-3-Chlorophenyl)-Anthranilic Acid [periplasm] => H+ [cytosol] + N-(2-Methyl-3-Chlorophenyl)-Anthranilic Acid [cytosol]

1042. Taurine diffusion extracellular to periplasm
   Taurine [extracellular space] <=> Taurine [periplasm]

1043. taurine transport via ABC system, periplasmatic, EC 3.6.3.36
   ATP [cytosol] + H2O [cytosol] + Taurine [periplasm] => ADP [cytosol] + H+ [cytosol] + phosphate [cytosol] + Taurine [cytosol]

1044. Taurocholate diffusion extracellular to periplasm
   taurocholate [extracellular space] <=> taurocholate [periplasm]

1045. taurochenodeoxycholate diffusion extracellular to periplasm
   taurochenodeoxycholate [extracellular space] <=> taurochenodeoxycholate [periplasm]

1046. Taurodeoxycholic acid diffusion extracellular to periplasm
   Taurodeoxycholic acid [extracellular space] <=> Taurodeoxycholic acid [periplasm]

1047. Troglitazone Glucuronide diffusion extracellular to periplasm
   Troglitazone Glucuronide [extracellular space] <=> Troglitazone Glucuronide [periplasm]

1048. Glucuronate transport in via proton symport Troglitazone Glucuronide, periplasmatic
   H+ [periplasm] + Troglitazone Glucuronide [periplasm] => H+ [cytosol] + Troglitazone Glucuronide [cytosol]

1049. beta-glucuronidase reaction product export Troglitazone, periplasmatic
   Troglitazone [cytosol] => Troglitazone [periplasm]

1050. Troglitazone diffusion extracellular to periplasm
   Troglitazone [extracellular space] <=> Troglitazone [periplasm]

1051. Tetrahydrofolate secretion, periplasmatic
   5,6,7,8-Tetrahydrofolate [cytosol] => 5,6,7,8-Tetrahydrofolate [periplasm]

1052. 5,6,7,8-Tetrahydrofolate diffusion extracellular to periplasm
   5,6,7,8-Tetrahydrofolate [extracellular space] <=> 5,6,7,8-Tetrahydrofolate [periplasm]

1053. Thiamin diffusion extracellular to periplasm
   Thiamin [extracellular space] <=> Thiamin [periplasm]

1054. thiamine transport via ABC system, periplasmatic
   ATP [cytosol] + H2O [cytosol] + Thiamin [periplasm] => ADP [cytosol] + H+ [cytosol] + phosphate [cytosol] + Thiamin [cytosol]

1055. Thiamine export via diffusion, periplasmatic
   Thiamin [cytosol] => Thiamin [periplasm]

1056. L-threonine diffusion extracellular to periplasm
   L-threonine [extracellular space] <=> L-threonine [periplasm]

1057. L-threonine reversible transport via proton symport, periplasmatic
   H+ [periplasm] + L-threonine [periplasm] <=> H+ [cytosol] + L-threonine [cytosol]

1058. beta-glucuronidase reaction product export thiomethyl-sulphoxide-conjugate-acetaminophen, periplasmatic
   thiomethyl-sulphoxide-conjugate-acetaminophen [cytosol] => thiomethyl-sulphoxide-conjugate-acetaminophen [periplasm]

1059. thiomethyl-sulphoxide-conjugate-acetaminophen diffusion extracellular to periplasm
   thiomethyl-sulphoxide-conjugate-acetaminophen [extracellular space] <=> thiomethyl-sulphoxide-conjugate-acetaminophen [periplasm]

1060. Thymidine diffusion extracellular to periplasm
   Thymidine [extracellular space] <=> Thymidine [periplasm]

1061. Thymidine Transport in via Proton Symport Reversible, periplasmatic
   H+ [periplasm] + Thymidine [periplasm] <=> H+ [cytosol] + Thymidine [cytosol]

1062. Thymidine Transport in via Sodium Symport, periplasmatic
   Sodium [periplasm] + Thymidine [periplasm] => Sodium [cytosol] + Thymidine [cytosol]

1063. beta-glucuronidase reaction product export Tolfenamic Acid 1A, periplasmatic
   Tolfenamic Acid 1A [cytosol] => Tolfenamic Acid 1A [periplasm]

1064. Tolfenamic Acid 1A diffusion extracellular to periplasm
   Tolfenamic Acid 1A [extracellular space] <=> Tolfenamic Acid 1A [periplasm]

1065. beta-glucuronidase reaction product export Tolfenamic Acid 1B, periplasmatic
   Tolfenamic Acid 1B [cytosol] => Tolfenamic Acid 1B [periplasm]

1066. Tolfenamic Acid 1B diffusion extracellular to periplasm
   Tolfenamic Acid 1B [extracellular space] <=> Tolfenamic Acid 1B [periplasm]

1067. beta-glucuronidase reaction product export Tolfenamic Acid 1X, periplasmatic
   Tolfenamic Acid 1X [cytosol] => Tolfenamic Acid 1X [periplasm]

1068. Tolfenamic Acid 1X diffusion extracellular to periplasm
   Tolfenamic Acid 1X [extracellular space] <=> Tolfenamic Acid 1X [periplasm]

1069. beta-glucuronidase reaction product export Tolfenamic Acid 2A, periplasmatic
   Tolfenamic Acid 2A [cytosol] => Tolfenamic Acid 2A [periplasm]

1070. Tolfenamic Acid 2A diffusion extracellular to periplasm
   Tolfenamic Acid 2A [extracellular space] <=> Tolfenamic Acid 2A [periplasm]

1071. beta-glucuronidase reaction product export Tolfenamic Acid 2, periplasmatic
   Tolfenamic Acid 2 [cytosol] => Tolfenamic Acid 2 [periplasm]

1072. Tolfenamic Acid 2 diffusion extracellular to periplasm
   Tolfenamic Acid 2 [extracellular space] <=> Tolfenamic Acid 2 [periplasm]

1073. beta-glucuronidase reaction product export Tolfenamic Acid 3, periplasmatic
   Tolfenamic Acid 3 [cytosol] => Tolfenamic Acid 3 [periplasm]

1074. Tolfenamic Acid 3 diffusion extracellular to periplasm
   Tolfenamic Acid 3 [extracellular space] <=> Tolfenamic Acid 3 [periplasm]

1075. beta-glucuronidase reaction product export Tolfenamic Acid 4, periplasmatic
   Tolfenamic Acid 4 [cytosol] => Tolfenamic Acid 4 [periplasm]

1076. Tolfenamic Acid 4 diffusion extracellular to periplasm
   Tolfenamic Acid 4 [extracellular space] <=> Tolfenamic Acid 4 [periplasm]

1077. N-(2-Hydroxymethyl-3-Chlorophenyl)-Anthranilic Acid  diffusion extracellular to periplasm
   N-(2-Hydroxymethyl-3-Chlorophenyl)-Anthranilic Acid [extracellular space] <=> N-(2-Hydroxymethyl-3-Chlorophenyl)-Anthranilic Acid [periplasm]

1078. Glucuronate transport in via proton symport N-(2-Hydroxymethyl-3-Chlorophenyl)-Anthranilic Acid, periplasmatic
   H+ [periplasm] + N-(2-Hydroxymethyl-3-Chlorophenyl)-Anthranilic Acid [periplasm] => H+ [cytosol] + N-(2-Hydroxymethyl-3-Chlorophenyl)-Anthranilic Acid [cytosol]

1079. N-(2-Hydroxymethyl-3-Chloro-4-Hydroxyphenyl)-Anthranilic Acid  diffusion extracellular to periplasm
   N-(2-Hydroxymethyl-3-Chloro-4-Hydroxyphenyl)-Anthranilic Acid [extracellular space] <=> N-(2-Hydroxymethyl-3-Chloro-4-Hydroxyphenyl)-Anthranilic Acid [periplasm]

1080. Glucuronate transport in via proton symport N-(2-Hydroxymethyl-3-Chloro-4-Hydroxyphenyl)-Anthranilic Acid, periplasmatic
   H+ [periplasm] + N-(2-Hydroxymethyl-3-Chloro-4-Hydroxyphenyl)-Anthranilic Acid [periplasm] => H+ [cytosol] + N-(2-Hydroxymethyl-3-Chloro-4-Hydroxyphenyl)-Anthranilic Acid [cytosol]

1081. N-(2-Formyl-3-Chlorophenyl) Anthranilic Acid  diffusion extracellular to periplasm
   N-(2-Formyl-3-Chlorophenyl) Anthranilic Acid [extracellular space] <=> N-(2-Formyl-3-Chlorophenyl) Anthranilic Acid [periplasm]

1082. Glucuronate transport in via proton symport N-(2-Formyl-3-Chlorophenyl) Anthranilic Acid, periplasmatic
   H+ [periplasm] + N-(2-Formyl-3-Chlorophenyl) Anthranilic Acid [periplasm] => H+ [cytosol] + N-(2-Formyl-3-Chlorophenyl) Anthranilic Acid [cytosol]

1083. Tolfenamic Acid M4A diffusion extracellular to periplasm
   Tolfenamic Acid M4A [extracellular space] <=> Tolfenamic Acid M4A [periplasm]

1084. Glucuronate transport in via proton symport Tolfenamic Acid M4A, periplasmatic
   H+ [periplasm] + Tolfenamic Acid M4A [periplasm] => H+ [cytosol] + Tolfenamic Acid M4A [cytosol]

1085. N-(2-Methyl-3- Chloro-4-Hydroxyphenyl)-Anthranilic Acid  diffusion extracellular to periplasm
   N-(2-Methyl-3- Chloro-4-Hydroxyphenyl)-Anthranilic Acid [extracellular space] <=> N-(2-Methyl-3- Chloro-4-Hydroxyphenyl)-Anthranilic Acid [periplasm]

1086. Glucuronate transport in via proton symport N-(2-Methyl-3- Chloro-4-Hydroxyphenyl)-Anthranilic Acid, periplasmatic
   H+ [periplasm] + N-(2-Methyl-3- Chloro-4-Hydroxyphenyl)-Anthranilic Acid [periplasm] => H+ [cytosol] + N-(2-Methyl-3- Chloro-4-Hydroxyphenyl)-Anthranilic Acid [cytosol]

1087. Tolfenamic Acid M5A diffusion extracellular to periplasm
   Tolfenamic Acid M5A [extracellular space] <=> Tolfenamic Acid M5A [periplasm]

1088. Glucuronate transport in via proton symport Tolfenamic Acid M5A, periplasmatic
   H+ [periplasm] + Tolfenamic Acid M5A [periplasm] => H+ [cytosol] + Tolfenamic Acid M5A [cytosol]

1089. Tolfenamic Acid M5B diffusion extracellular to periplasm
   Tolfenamic Acid M5B [extracellular space] <=> Tolfenamic Acid M5B [periplasm]

1090. Glucuronate transport in via proton symport Tolfenamic Acid M5B, periplasmatic
   H+ [periplasm] + Tolfenamic Acid M5B [periplasm] => H+ [cytosol] + Tolfenamic Acid M5B [cytosol]

1091. N-(2-Methyl-3-Chloro-5-Hydroxyphenyl)-Anthranilic Acid  diffusion extracellular to periplasm
   N-(2-Methyl-3-Chloro-5-Hydroxyphenyl)-Anthranilic Acid [extracellular space] <=> N-(2-Methyl-3-Chloro-5-Hydroxyphenyl)-Anthranilic Acid [periplasm]

1092. Glucuronate transport in via proton symport N-(2-Methyl-3-Chloro-5-Hydroxyphenyl)-Anthranilic Acid, periplasmatic
   H+ [periplasm] + N-(2-Methyl-3-Chloro-5-Hydroxyphenyl)-Anthranilic Acid [periplasm] => H+ [cytosol] + N-(2-Methyl-3-Chloro-5-Hydroxyphenyl)-Anthranilic Acid [cytosol]

1093. beta-glucuronidase reaction product export N-(2-Methyl-3-Chloro-5-Hydroxyphenyl)-Anthranilic Acid, periplasmatic
   N-(2-Methyl-3-Chloro-5-Hydroxyphenyl)-Anthranilic Acid [cytosol] => N-(2-Methyl-3-Chloro-5-Hydroxyphenyl)-Anthranilic Acid [periplasm]

1094. N-(2-Carboxy-3-Chlorophenyl)-Anthranilic Acid  diffusion extracellular to periplasm
   N-(2-Carboxy-3-Chlorophenyl)-Anthranilic Acid [extracellular space] <=> N-(2-Carboxy-3-Chlorophenyl)-Anthranilic Acid [periplasm]

1095. Glucuronate transport in via proton symport N-(2-Carboxy-3-Chlorophenyl)-Anthranilic Acid, periplasmatic
   H+ [periplasm] + N-(2-Carboxy-3-Chlorophenyl)-Anthranilic Acid [periplasm] => H+ [cytosol] + N-(2-Carboxy-3-Chlorophenyl)-Anthranilic Acid [cytosol]

1096. N-(2-Methyl-3-Chloro-4-Metoxyphenyl)-Anthranilic Acid  diffusion extracellular to periplasm
   N-(2-Methyl-3-Chloro-4-Metoxyphenyl)-Anthranilic Acid [extracellular space] <=> N-(2-Methyl-3-Chloro-4-Metoxyphenyl)-Anthranilic Acid [periplasm]

1097. Glucuronate transport in via proton symport N-(2-Methyl-3-Chloro-4-Metoxyphenyl)-Anthranilic Acid, periplasmatic
   H+ [periplasm] + N-(2-Methyl-3-Chloro-4-Metoxyphenyl)-Anthranilic Acid [periplasm] => H+ [cytosol] + N-(2-Methyl-3-Chloro-4-Metoxyphenyl)-Anthranilic Acid [cytosol]

1098. beta-glucuronidase reaction product export Tolfenamic Acid, periplasmatic
   Tolfenamic Acid [cytosol] => Tolfenamic Acid [periplasm]

1099. Tolfenamic Acid diffusion extracellular to periplasm
   Tolfenamic Acid [extracellular space] <=> Tolfenamic Acid [periplasm]

1100. Telmisartan Glucuronide diffusion extracellular to periplasm
   Telmisartan Glucuronide [extracellular space] <=> Telmisartan Glucuronide [periplasm]

1101. Glucuronate transport in via proton symport Telmisartan Glucuronide, periplasmatic
   H+ [periplasm] + Telmisartan Glucuronide [periplasm] => H+ [cytosol] + Telmisartan Glucuronide [cytosol]

1102. beta-glucuronidase reaction product export Telmisartan, periplasmatic
   Telmisartan [cytosol] => Telmisartan [periplasm]

1103. Telmisartan diffusion extracellular to periplasm
   Telmisartan [extracellular space] <=> Telmisartan [periplasm]

1104. beta-glucuronidase reaction product export thiomethyl-conjugate-acetaminophen, periplasmatic
   thiomethyl-conjugate-acetaminophen [cytosol] => thiomethyl-conjugate-acetaminophen [periplasm]

1105. thiomethyl-conjugate-acetaminophen diffusion extracellular to periplasm
   thiomethyl-conjugate-acetaminophen [extracellular space] <=> thiomethyl-conjugate-acetaminophen [periplasm]

1106. Trimethylamine N-oxide diffusion extracellular to periplasm
   Trimethylamine N-oxide [extracellular space] <=> Trimethylamine N-oxide [periplasm]

1107. trimethylamine diffusion extracellular to periplasm
   trimethylamine [extracellular space] <=> trimethylamine [periplasm]

1108. Tolcapone N-Acetyl Amino Glucuronide diffusion extracellular to periplasm
   Tolcapone N-Acetyl Amino Glucuronide [extracellular space] <=> Tolcapone N-Acetyl Amino Glucuronide [periplasm]

1109. Glucuronate transport in via proton symport Tolcapone N-Acetyl Amino Glucuronide, periplasmatic
   H+ [periplasm] + Tolcapone N-Acetyl Amino Glucuronide [periplasm] => H+ [cytosol] + Tolcapone N-Acetyl Amino Glucuronide [cytosol]

1110. beta-glucuronidase reaction product export Tolcapone N-Acetyl Amino Metabolite, periplasmatic
   Tolcapone N-Acetyl Amino Metabolite [cytosol] => Tolcapone N-Acetyl Amino Metabolite [periplasm]

1111. Tolcapone N-Acetyl Amino Metabolite diffusion extracellular to periplasm
   Tolcapone N-Acetyl Amino Metabolite [extracellular space] <=> Tolcapone N-Acetyl Amino Metabolite [periplasm]

1112. Tolcapone Amine Glucuronide diffusion extracellular to periplasm
   Tolcapone Amine Glucuronide [extracellular space] <=> Tolcapone Amine Glucuronide [periplasm]

1113. Glucuronate transport in via proton symport Tolcapone Amine Glucuronide, periplasmatic
   H+ [periplasm] + Tolcapone Amine Glucuronide [periplasm] => H+ [cytosol] + Tolcapone Amine Glucuronide [cytosol]

1114. beta-glucuronidase reaction product export Tolcapone Amine Derivative, periplasmatic
   Tolcapone Amine Derivative [cytosol] => Tolcapone Amine Derivative [periplasm]

1115. Tolcapone Amine Derivative diffusion extracellular to periplasm
   Tolcapone Amine Derivative [extracellular space] <=> Tolcapone Amine Derivative [periplasm]

1116. Tolcapone 3-Beta-D-Glucuronide diffusion extracellular to periplasm
   Tolcapone 3-Beta-D-Glucuronide [extracellular space] <=> Tolcapone 3-Beta-D-Glucuronide [periplasm]

1117. Glucuronate transport in via proton symport Tolcapone 3-Beta-D-Glucuronide, periplasmatic
   H+ [periplasm] + Tolcapone 3-Beta-D-Glucuronide [periplasm] => H+ [cytosol] + Tolcapone 3-Beta-D-Glucuronide [cytosol]

1118. beta-glucuronidase reaction product export Tolcapone?Ñ?è, periplasmatic
   Tolcapone [cytosol] => Tolcapone [periplasm]

1119. Tolcapone?Ñ?è diffusion extracellular to periplasm
   Tolcapone [extracellular space] <=> Tolcapone [periplasm]

1120. beta-glucuronidase reaction product export Tempol Hydroxylamine, periplasmatic
   Tempol Hydroxylamine [cytosol] => Tempol Hydroxylamine [periplasm]

1121. Tempol Hydroxylamine diffusion extracellular to periplasm
   Tempol Hydroxylamine [extracellular space] <=> Tempol Hydroxylamine [periplasm]

1122. Tempol 1-O-Glucuronide And 4-O-Glucoside diffusion extracellular to periplasm
   Tempol 1-O-Glucuronide And 4-O-Glucoside [extracellular space] <=> Tempol 1-O-Glucuronide And 4-O-Glucoside [periplasm]

1123. Glucuronate transport in via proton symport Tempol 1-O-Glucuronide And 4-O-Glucoside, periplasmatic
   H+ [periplasm] + Tempol 1-O-Glucuronide And 4-O-Glucoside [periplasm] => H+ [cytosol] + Tempol 1-O-Glucuronide And 4-O-Glucoside [cytosol]

1124. Tempol 4-O-Glucuronide diffusion extracellular to periplasm
   Tempol 4-O-Glucuronide [extracellular space] <=> Tempol 4-O-Glucuronide [periplasm]

1125. Glucuronate transport in via proton symport Tempol 4-O-Glucuronide, periplasmatic
   H+ [periplasm] + Tempol 4-O-Glucuronide [periplasm] => H+ [cytosol] + Tempol 4-O-Glucuronide [cytosol]

1126. beta-glucuronidase reaction product export Tempol 4-O-Glucoside, periplasmatic
   Tempol 4-O-Glucoside [cytosol] => Tempol 4-O-Glucoside [periplasm]

1127. Tempol 4-O-Glucoside diffusion extracellular to periplasm
   Tempol 4-O-Glucoside [extracellular space] <=> Tempol 4-O-Glucoside [periplasm]

1128. Trehalose diffusion extracellular to periplasm
   Trehalose [extracellular space] <=> Trehalose [periplasm]

1129. trehalose transport via PEP:Pyr PTS, periplasmatic, EC 2.7.1.69
   Phosphoenolpyruvate [cytosol] + Trehalose [periplasm] => Pyruvate [cytosol] + alpha,alpha-Trehalose 6-phosphate [cytosol]

1130. L-tryptophan diffusion extracellular to periplasm
   L-tryptophan [extracellular space] <=> L-tryptophan [periplasm]

1131. L-tryptophan reversible transport via proton symport, periplasmatic
   H+ [periplasm] + L-tryptophan [periplasm] <=> H+ [cytosol] + L-tryptophan [cytosol]

1132. thiomethyl-sulphoxide-acetaminophen-glucuronide diffusion extracellular to periplasm
   thiomethyl-sulphoxide-acetaminophen-glucuronide [extracellular space] <=> thiomethyl-sulphoxide-acetaminophen-glucuronide [periplasm]

1133. Glucuronate transport in via proton symport thiomethyl-sulphoxide-acetaminophen-glucuronide, periplasmatic
   H+ [periplasm] + thiomethyl-sulphoxide-acetaminophen-glucuronide [periplasm] => H+ [cytosol] + thiomethyl-sulphoxide-acetaminophen-glucuronide [cytosol]

1134. thiosulfate(2-) diffusion extracellular to periplasm
   thiosulfate(2-) [extracellular space] <=> thiosulfate(2-) [periplasm]

1135. thiosulfate transport via ABC system, periplasmatic, EC 3.6.3.25
   ATP [cytosol] + H2O [cytosol] + thiosulfate(2-) [periplasm] => ADP [cytosol] + H+ [cytosol] + phosphate [cytosol] + thiosulfate(2-) [cytosol]

1136. tetradecanoate (n-C14:0) diffusion extracellular to periplasm
   tetradecanoate (n-C14:0) [extracellular space] <=> tetradecanoate (n-C14:0) [periplasm]

1137. Tetradecanoate transport via proton symport, periplasmatic
   H+ [periplasm] + tetradecanoate (n-C14:0) [periplasm] => H+ [cytosol] + tetradecanoate (n-C14:0) [cytosol]

1138. L-tyrosine diffusion extracellular to periplasm
   L-tyrosine [extracellular space] <=> L-tyrosine [periplasm]

1139. L-tyrosine reversible transport via proton symport, periplasmatic
   H+ [periplasm] + L-tyrosine [periplasm] <=> H+ [cytosol] + L-tyrosine [cytosol]

1140. uracil diffusion extracellular to periplasm
   uracil [extracellular space] <=> uracil [periplasm]

1141. uracil transport in via proton symport, periplasmatic
   H+ [periplasm] + uracil [periplasm] => H+ [cytosol] + uracil [cytosol]

1142. Urea diffusion extracellular to periplasm
   Urea [extracellular space] <=> Urea [periplasm]

1143. Urea Transport via Facilitate Diffusion, periplasmatic
   Urea [periplasm] <=> Urea [cytosol]

1144. Uridine diffusion extracellular to periplasm
   Uridine [extracellular space] <=> Uridine [periplasm]

1145. Uridine Transport in via Proton Symport Reversible, periplasmatic
   H+ [periplasm] + Uridine [periplasm] <=> H+ [cytosol] + Uridine [cytosol]

1146. Uridine Transport in via Sodium Symport, periplasmatic
   Sodium [periplasm] + Uridine [periplasm] => Sodium [cytosol] + Uridine [cytosol]

1147. L-valine diffusion extracellular to periplasm
   L-valine [extracellular space] <=> L-valine [periplasm]

1148. L-valine transport via ABC system, periplasmatic
   ATP [cytosol] + H2O [cytosol] + L-valine [periplasm] => ADP [cytosol] + H+ [cytosol] + phosphate [cytosol] + L-valine [cytosol]

1149. L-valine reversible transport via proton symport, periplasmatic
   H+ [periplasm] + L-valine [periplasm] <=> H+ [cytosol] + L-valine [cytosol]

1150. Xanthine diffusion extracellular to periplasm
   Xanthine [extracellular space] <=> Xanthine [periplasm]

1151. xanthine transport in via proton symport, periplasmatic
   H+ [periplasm] + Xanthine [periplasm] => H+ [cytosol] + Xanthine [cytosol]

1152. aldehydo-D-xylose diffusion extracellular to periplasm
   aldehydo-D-xylose [extracellular space] <=> aldehydo-D-xylose [periplasm]

1153. D-xylose transport via ABC system, periplasmatic
   ATP [cytosol] + H2O [cytosol] + aldehydo-D-xylose [periplasm] => ADP [cytosol] + H+ [cytosol] + phosphate [cytosol] + aldehydo-D-xylose [cytosol]

1154. D-Xylose Reversible Transport, periplasmatic
   aldehydo-D-xylose [periplasm] <=> aldehydo-D-xylose [cytosol]

1155. Zinc diffusion extracellular to periplasm
   Zinc [extracellular space] <=> Zinc [periplasm]

1156. zinc transport via ABC system, periplasmatic, EC 3.6.3.5
   ATP [cytosol] + H2O [cytosol] + Zinc [periplasm] => ADP [cytosol] + H+ [cytosol] + phosphate [cytosol] + Zinc [cytosol]